Reactions with no subsystem in Escherichia coli str. K-12 substr. MG1655
Subsystem of ReBMSucc (HelgeMonsson/MasterThesis), a genome-scale metabolic model of Escherichia coli str. K-12 substr. MG1655. It holds 15 reactions and 14 genes.

- Protein disulfide isomerase II (oxidized) + 2 Reduced glutathione → Protein disulfide isomerase II (reduced) + Oxidized glutathione in the periplasm. DsbC:glutathione thiotransferase, encoded by dsbC [b2893].
- Fused thiol:disulfide interchange protein (oxidized) + Reduced thioredoxin → Fused thiol:disulfide interchange protein (reduced) + Oxidized thioredoxin in the cytosol. DsbD reductase, encoded by (trxC [b2582] and dsbD [b4136]) or (trxA [b3781] and dsbD [b4136]).
- Periplasmic disulfide isomerase/thiol-disulphide oxidase (oxidized) + 2 Reduced glutathione → Periplasmic disulfide isomerase/thiol-disulphide oxidase (reduced) + Oxidized glutathione in the periplasm. DsbG:glutathione thiotransferase, encoded by dsbG [b0604].
- Glutaredoxin (oxidized) + 2 Reduced glutathione → Glutaredoxin (reduced) + Oxidized glutathione in the cytosol. Glutaredoxin reductase (EC 1.8.4.2), encoded by grxB [b1064] or grxC [b3610] or grxD [b1654] or grxA [b0849].
- Hydrogen peroxide + H+ + Nicotinamide adenine dinucleotide - reduced → 2 H2O + Nicotinamide adenine dinucleotide in the cytosol. NADH peroxidase (EC 1.11.1.1), encoded by ahpF [b0606] and ahpC [b0605].
- H2O + Phosphonate → Hydrogen + Phosphate in the periplasm. Phosphonate hydrogenase (periplasm), encoded by phoA [b0383].
- 2 H+ + 2 Superoxide anion → Hydrogen peroxide + O2 in the periplasm. Superoxide dismutase (EC 1.15.1.1), encoded by sodC [b1646].
- S-Adenosyl-L-methionine + Tellurite → S-Adenosyl-L-homocysteine + Methanetelluronate in the cytosol. Tellurite methyltransferase, encoded by tehB [b1430].
- → BM_RNA + BM_DNA + BM_Protein + BM_Lipid + BM_CellWall + BM_Cofactor + BM_Inorganic in the cytosol. ForFixingMetaboliteIssue, no gene assigned. Closed in the default model.
- 0.120351 BM_RNA + 0.0392991 BM_DNA + 0.790098 BM_Protein + 0.0820696 BM_Lipid + 0.0621491 BM_CellWall + 0.00345248 BM_Cofactor + 0.00982506 BM_Inorganic + 75.3772 ATP + 70.0288 H2O → 75.3772 ADP + 75.3772 H+ + 75.3732 Phosphate in the cytosol. New Biomass Reaction Rebuilt, no gene assigned.
- 0.809982 ATP + 0.617938 CTP + 0.995565 GTP + 0.666981 UTP → 3.09047 Diphosphate + BM_RNA in the cytosol. Sum of RNA components of biomass going into the biomass reaction, no gene assigned.
- 0.798848 DATP + 0.824829 DCTP + 0.824829 DGTP + 0.798848 DTTP → 3.24736 Diphosphate + BM_DNA in the cytosol. Sum of DNA components of biomass going into the biomass reaction, no gene assigned.
- 0.760182 L-Alanine + 0.437727 L-Arginine + 0.356725 L-Asparagine + 0.356725 L-Aspartate + 0.135525 L-Cysteine + 0.389437 L-Glutamine + 0.389437 L-Glutamate + 0.906612 Glycine + 0.140198 L-Histidine + 0.429939 L-Isoleucine + 0.666718 L-Leucine + 0.507826 L-Lysine + 0.227432 L-Methionine + 0.274164 L-Phenylalanine + 0.327128 L-Proline + 0.31934 L-Serine + 0.375418 L-Threonine + 0.084119 L-Tryptophan + 0.204065 L-Tyrosine + 0.626216 L-Valine → BM_Protein in the cytosol. Sum of Protein components of biomass going into the biomass reaction, no gene assigned.
- 0.0645912 10-Formyltetrahydrofolate + 0.00753081 [2Fe-2S] iron-sulfur cluster + 0.0645912 2-Octaprenyl-6-hydroxyphenol + 0.0753081 [4Fe-4S] iron-sulfur cluster + 0.0645912 S-Adenosyl-L-methionine + 0.000579293 Biotin + 0.166836 Coenzyme A + 0.0645912 Flavin adenine dinucleotide oxidized + 0.0645912 5,10-Methylenetetrahydrofolate + 0.530343 Nicotinamide adenine dinucleotide + 0.129472 Nicotinamide adenine dinucleotide phosphate + 0.0645912 Protoheme + 0.0645912 Pyridoxal 5'-phosphate + 0.0645912 Riboflavin + 0.0645912 Siroheme + 0.0283854 Succinyl-CoA + 0.0645912 5,6,7,8-Tetrahydrofolate + 0.0645912 Thiamine diphosphate → BM_Cofactor in the cytosol. Sum of Cofactor components of biomass going into the biomass reaction, no gene assigned.
- 0.529768 Calcium + 0.529768 Chloride + 0.00254451 Co2+ + 0.0721624 Copper + 0.683456 Fe2+ + 0.794702 Fe3+ + 19.8668 Potassium + 0.882946 Magnesium + 0.0703303 Manganese + 0.000712464 Molybdate + 1.32447 Ammonium + 0.0328751 Nickel + 0.441524 Sulfate + 0.0347072 Zinc → BM_Inorganic in the cytosol. Sum of Inorganic components of biomass going into the biomass reaction, no gene assigned.